1358.1413 (emmamglass/ProbioticsAndWomensHealth): genome-scale metabolic model of Lactococcus lactis
File 1358.1413.sbml in the GitHub repository emmamglass/ProbioticsAndWomensHealth.

The model has 1068 reactions, 1135 metabolites and 831 genes. Metabolites by compartment: cytosol 1090, extracellular 45.
The model file names no subsystems; reactions are grouped by the subsystem or pathway that their identifiers have in BiGG, VMH, KEGG or MetaCyc, so a group may be only a fragment of its pathway.

Subsystems (reactions, genes):
- Reactions with no subsystem: 91, 113
- Purine metabolism: 71, 83
- Pyrimidine metabolism: 65, 54
- Exchange and demand reactions: 46, 0
- Fatty acid biosynthesis: 43, 17
- Transport: 39, 0
- Glycolysis / Gluconeogenesis: 30, 59
- Cysteine and methionine metabolism: 27, 35
- Arginine and proline metabolism: 25, 31
- Pentose phosphate pathway: 21, 31
- Ubiquinone and other terpenoid-quinone biosynthesis: 21, 23
- Metabolism of xenobiotics by cytochrome P450: 21, 5
- Glycine, serine and threonine metabolism: 20, 22
- Phenylalanine, tyrosine and tryptophan biosynthesis: 19, 24
- Alanine, aspartate and glutamate metabolism: 18, 27
- Valine, leucine and isoleucine biosynthesis: 17, 11
- Nicotinate and nicotinamide metabolism: 16, 23
- Starch and sucrose metabolism: 15, 22
- Galactose metabolism: 15, 25
- Amino sugar and nucleotide sugar metabolism: 14, 20
- One carbon pool by folate: 14, 11
- Pantothenate and CoA biosynthesis: 13, 13
- Folate biosynthesis: 13, 14
- Fructose and mannose metabolism: 13, 24
- Pyruvate metabolism: 12, 18
- Glycerophospholipid metabolism: 12, 12
- Phenylalanine metabolism: 12, 15
- Lysine biosynthesis: 12, 12
- Pentose and glucuronate interconversions: 12, 10
- Terpenoid backbone biosynthesis: 12, 12
- Valine, leucine and isoleucine degradation: 11, 4
- Porphyrin and chlorophyll metabolism: 11, 17
- Riboflavin metabolism: 10, 19
- Histidine metabolism: 10, 11
- Fatty acid elongation: 9, 4
- Thiamine metabolism: 9, 10
- Drug metabolism - other enzymes: 9, 13
- Vitamin B6 metabolism: 8, 7
- Glycerolipid metabolism: 8, 17
- Chlorocyclohexane and chlorobenzene degradation: 8, 5
- Peptidoglycan biosynthesis: 8, 9
- Benzoate degradation: 8, 11
- Methane metabolism: 8, 11
- Tryptophan metabolism: 8, 7
- Streptomycin biosynthesis: 7, 14
- Citrate cycle (TCA cycle): 7, 8
- Butanoate metabolism: 7, 6
- Propanoate metabolism: 6, 10
- Aminobenzoate degradation: 6, 9
- Selenocompound metabolism: 6, 17
- Glucosinolate biosynthesis: 6, 1
- Glutathione metabolism: 5, 5
- Glyoxylate and dicarboxylate metabolism: 5, 7
- Sulfur metabolism: 5, 5
- Biotin metabolism: 4, 5
- Inositol phosphate metabolism: 4, 4
- Taurine and hypotaurine metabolism: 4, 5
- Drug metabolism - cytochrome P450: 4, 4
- Primary bile acid biosynthesis: 4, 1
- Fatty Acid Degradation: 3, 7
- D-Glutamine and D-glutamate metabolism: 3, 4
- Nitrogen metabolism: 3, 14
- Lipopolysaccharide biosynthesis: 3, 3
- D-Alanine metabolism: 3, 5
- Retinol metabolism: 3, 5
- Carbon fixation in photosynthetic organisms: 3, 5
- Xylene degradation: 3, 3
- Sphingolipid metabolism: 3, 4
- Nitrotoluene degradation: 3, 2
- Steroid hormone biosynthesis: 3, 2
- beta-Alanine metabolism: 2, 2
- Naphthalene degradation: 2, 4
- Tyrosine metabolism: 2, 4
- Cyanoamino acid metabolism: 2, 1
- Phenylpropanoid biosynthesis: 2, 2
- molybdenum cofactor biosynthesis: 2, 4
- Butirosin and neomycin biosynthesis: 2, 3
- Lysine degradation: 2, 1
- D-Arginine and D-ornithine metabolism: 2, 1
- Biosynthesis of type II polyketide products: 2, 2
- Aminoacyl-tRNA biosynthesis: 2, 5
- Styrene degradation: 2, 5
- Arachidonic acid metabolism: 2, 1
- Lipoic acid metabolism: 2, 1
- Fluorobenzoate degradation: 2, 1
- Toluene degradation: 2, 1
- archaetidylserine and archaetidylethanolamine biosynthesis: 2, 0
- superpathway of seleno-compound metabolism: 1, 2
- unsaturated, even numbered fatty acid beta-oxidation: 1, 1
- Ascorbate and aldarate metabolism: 1, 5
- N-Glycan biosynthesis: 1, 2
- Chloroalkane and chloroalkene degradation: 1, 4
- pyruvate fermentation to acetate and lactate I: 1, 4
- Biosynthesis of unsaturated fatty acids: 1, 5
- glycerol degradation V: 1, 5
- superpathway of cytosolic glycolysis (plants), pyruvate dehydrogenase and TCA cycle: 1, 1
- Limonene and pinene degradation: 1, 2
- Caprolactam degradation: 1, 2
- Glycosphingolipid biosynthesis - ganglio series: 1, 3
- ribose phosphorylation: 1, 1
- cyanate degradation: 1, 1
- lactose degradation II: 1, 2
- Phosphonate and phosphinate metabolism: 1, 1
- superpathway of (Kdo)2-lipid A biosynthesis: 1, 1
- beta-alanine biosynthesis II: 1, 1
- enterobacterial common antigen biosynthesis: 1, 1
- Clavulanic acid biosynthesis: 1, 1
- base-degraded thiamine salvage: 1, 1
- Synthesis and degradation of ketone bodies: 1, 1
- Biosynthesis of ansamycins: 1, 3
- L-lysine biosynthesis I: 1, 0
- Bisphenol degradation: 1, 0
- poly(ribitol phosphate) wall teichoic acid biosynthesis I (B. subtilis): 1, 0
- superpathway of L-aspartate and L-asparagine biosynthesis: 1, 0
- 4-aminophenol degradation: 1, 0
- nitrate reduction V (assimilatory): 1, 0
- iron reduction and absorption: 1, 0
- rubber biosynthesis: 1, 0
- nitrate reduction I (denitrification): 1, 0
- indole-3-acetate degradation: 1, 0
- assimilatory sulfate reduction II: 1, 0
- hydrogen production I: 1, 0
- nitrogen fixation I (ferredoxin): 1, 0
- nitrite-dependent anaerobic methane oxidation: 1, 0

Biomass reaction Biomass Reaction: 0.4 Protein biosynthesis + 0.15 RNA transcription + 0.05 DNA replication + 0.05 Lipid + 0.2 Cell Wall polymer + 0.2 Cofactor Pool + 20 H2O + 20 ATP => Biomass + 20 ADP + 20 Phosphate